Path2Models BMID000000141727: Sphingolipid metabolism
Organism: Escherichia coli O6:H1 (strain CFT073 / ATCC 700928 / UPEC)
4 reactions and 3 genes.
The model assigns no subsystems; reactions are grouped by the KEGG pathway of their KEGG reaction, so a group may be only a fragment of its pathway. Arrows are two-way because the pipeline did not curate directions.

reaction | equation | compartment | EC | gene rule | PMID
MNXR54757_i: Digalactosylceramide galactohydrolase | H2O + lactosyl-N-acylsphingosine <-> D-galactosyl-N-acylsphingosine + D-galactopyranose | intracellular | 3.2.1.22 | c5124 | -
MNXR6417_i: Sulfatide sulfohydrolase | 2 H(+) + D-galactosyl-N-acylsphingosine + sulfate <-> galactosylceramide sulfate + H2O | intracellular | 3.1.6.1, 3.1.6.8 | c4719 | -
MNXR59478_i: R06099 | H2O + lactosyl-N-acylsphingosine <-> beta-D-glucosyl-(1<->1)-ceramide + D-galactopyranose | intracellular | 3.2.1.23 | c0459 | -
MNXR57570_i: UDP-galactose:beta-D-glucosyl-(1<->1)-ceramide beta-1,4-galactosyltransferase | H(+) + UDP + lactosyl-N-acylsphingosine <-> beta-D-glucosyl-(1<->1)-ceramide + UDP-alpha-D-galactose | intracellular | 2.4.1.274, 2.4.1.275 | c0459 | -

Genes: c5124, c0459, c4719